# Cardiolipin Biosynthesis CL(18:1(9Z)/16:1(9Z)/16:0/18:2(9Z,12Z)) (SMP0214239)

Organism: Homo sapiens
Category: Metabolite Pathway / Metabolic

## Summary
Cardiolipin (CL) is an important component of the inner mitochondrial membrane where it constitutes about 20% of the total lipid composition. It is essential for the optimal function of numerous enzymes that are involved in mitochondrial energy metabolism (Wikipedia). Cardiolipin biosynthesis occurs mainly in the mitochondria, but there also exists an alternative synthesis route for CDP-diacylglycerol that takes place in the endoplasmic reticulum. This second route may supplement this pathway. All membrane-localized enzymes are coloured dark green in the image. First, dihydroxyacetone phosphate (or glycerone phosphate) from glycolysis is used by the cytosolic enzyme glycerol-3-phosphate dehydrogenase [NAD(+)] to synthesize sn-glycerol 3-phosphate. Second, the mitochondrial outer membrane enzyme glycerol-3-phosphate acyltransferase esterifies an acyl-group to the sn-1 position of sn-glycerol 3-phosphate to form 1-acyl-sn-glycerol 3-phosphate (lysophosphatidic acid or LPA). Third, the enzyme 1-acyl-sn-glycerol-3-phosphate acyltransferase converts LPA into phosphatidic acid (PA or 1,2-diacyl-sn-glycerol 3-phosphate) by esterifying an acyl-group to the sn-2 position of the glycerol backbone. PA is then transferred to the inner mitochondrial membrane to continue cardiolipin synthesis. Fourth, magnesium-dependent phosphatidate cytidylyltransferase catalyzes the conversion of PA into CDP-diacylglycerol. Fifth, CDP-diacylglycerol--glycerol-3-phosphate 3-phosphatidyltransferase synthesizes phosphatidylglycerophosphate (PGP). Sixth, phosphatidylglycerophosphatase and protein-tyrosine phosphatase dephosphorylates PGP to form phosphatidylglycerol (PG). Last, cardiolipin synthase catalyzes the synthesis of cardiolipin by transferring a phosphatidyl group from a second CDP-diacylglycerol to PG. It requires a divalent metal cation cofactor.

## Reactions among these elements
1. Dihydroxyacetone phosphate + NADH => Glycerol 3-phosphate + NAD; catalysed by Glycerol-3-phosphate dehydrogenase [NAD(+)], cytoplasmic (GPD1)
2. Oleoyl-CoA + Glycerol 3-phosphate => Coenzyme A + LysoPA(18:1(9Z)/0:0); catalysed by Glycerol-3-phosphate acyltransferase (GPAM), glycerol-3-phosphate acyltransferase
3. LysoPA(18:1(9Z)/0:0) + Palmitoleyl-CoA => PA(18:1(9Z)/16:1(9Z)) + Coenzyme A; catalysed by 1-Acyl-sn-glycerol-3-phosphate acyltransferase epsilon (AGPAT5)
4. Cytidine triphosphate + PA(18:1(9Z)/16:1(9Z)) => Pyrophosphate + CDP-DG(18:1(9Z)/16:1(9Z)); catalysed by Phosphatidate cytidylyltransferase 2 (CDS2)
5. CDP-DG(18:1(9Z)/16:1(9Z)) + Glycerol 3-phosphate => PGP(18:1(9Z)/16:1(9Z)) + Cytidine monophosphate; catalysed by CDP-diacylglycerol--glycerol-3-phosphate 3-phosphatidyltransferase, mitochondrial (PGS1)

## Proteins
Glycerol-3-phosphate dehydrogenase [NAD(+)], cytoplasmic (GPD1, P21695); 1-Acyl-sn-glycerol-3-phosphate acyltransferase epsilon (AGPAT5, Q9NUQ2); Phosphatidate cytidylyltransferase 2 (CDS2, O95674); CDP-diacylglycerol--glycerol-3-phosphate 3-phosphatidyltransferase, mitochondrial (PGS1, Q32NB8); Phosphatidylglycerophosphatase and protein-tyrosine phosphatase 1 (PTPMT1, Q8WUK0); Cardiolipin synthase (CRLS1, Q9UJA2); Glycerol-3-phosphate acyltransferase

## Genes in the diagram
GPAM

## Metabolites
CDP-DG(16:0/18:2(9Z,12Z)); CDP-DG(18:1(9Z)/16:1(9Z)); Coenzyme A; Cytidine monophosphate; Cytidine triphosphate; Dihydroxyacetone phosphate; Glycerol 3-phosphate; Hydrogen Ion; LysoPA(18:1(9Z)/0:0); NAD; NADH; Oleoyl-CoA; PA(18:1(9Z)/16:1(9Z)); Palmitoleyl-CoA; PG(16:0/16:0); PGP(18:1(9Z)/16:1(9Z)); Phosphate; Pyrophosphate; Water

## References
PMID 16678169, PMID 21173190, PMID 22409430, PMID 18238778, PMID 16460752, PMID 24549054, PMID 7772607, PMID 14702039, PMID 17974005